One subsystem of mbry_add_from_modelseed.xml_model (xinlia/BuildGEM), a genome-scale metabolic model of an organism or community that the file does not name: 11 reactions.
The model file names no subsystems; reactions are grouped by the subsystem or pathway that their identifiers have in BiGG, VMH, KEGG or MetaCyc, so a group may be only a fragment of its pathway.

1. 2,3,4,5-Tetrahydrodipicolinate:NAD+ oxidoreductase, EC 1.3.1.26
   tetrahydrodipicolinate + NAD → Dihydrodipicolinate + NADH + H+  (cytosol)

2. L-aspartate-4-semialdehyde hydro-lyase [adding pyruvate and cyclizing; (2S,4S)-4-hydroxy-2,3,4,5-tetrahydrodipicolinate-forming], EC 4.3.3.7
   Pyruvate + L-Aspartate4-semialdehyde → (2S,4S)-4-Hydroxy-2,3,4,5-tetrahydrodipicolinate + H2O + H+  (cytosol)

3. Succinyl-CoA:2,3,4,5-tetrahydropyridine-2,6-dicarboxylate N-succinyltransferase, EC 2.3.1.117
   H2O + Succinyl-CoA + tetrahydrodipicolinate → N-Succinyl-L-2-amino-6-oxopimelate + CoA  (cytosol)

4. N-Succinyl-L-2,6-diaminoheptanedioate:2-oxoglutarate amino-transferase, EC 2.6.1.17
   N-Succinyl-L-2,6-diaminopimelate + 2-Oxoglutarate ⇌ L-Glutamate + N-Succinyl-L-2-amino-6-oxopimelate  (cytosol)

5. N-Succinyl-LL-2,6-diaminoheptanedioate amidohydrolase, EC 3.5.1.18
   H2O + N-Succinyl-L-2,6-diaminopimelate → LL-2,6-Diaminopimelate + Succinate  (cytosol)

6. LL-2,6-Diaminoheptanedioate 2-epimerase, EC 5.1.1.7
   LL-2,6-Diaminopimelate ⇌ meso-2,6-Diaminopimelate  (cytosol)

7. meso-2,6-diaminoheptanedioate carboxy-lyase (L-lysine-forming), EC 4.1.1.20
   H+ + meso-2,6-Diaminopimelate → L-Lysine + CO2  (cytosol)

8. UDP-N-acetylmuramoyl-L-alanyl-D-glutamate:(L)-meso-2,6-diaminoheptanedioate gamma-ligase (ADP-forming), EC 6.3.2.13
   UDP-N-acetylmuramoyl-L-alanyl-D-glutamate + ATP + meso-2,6-Diaminopimelate → ADP + Phosphate + H+ + UDP-N-acetylmuramoyl-L-alanyl-D-gamma-glutamyl-meso-2-6-diaminopimelate  (cytosol)

9. UDP-N-acetylmuramoyl-L-alanyl-D-glutamyl-meso-2,6-diaminoheptanedioate:D-alanyl-D-alanine ligase(ADP-forming), EC 6.3.2.10, 6.3.2.15
   Ala-Ala + UDP-N-acetylmuramoyl-L-alanyl-D-gamma-glutamyl-meso-2-6-diaminopimelate + ATP → UDP-N-acetylmuramoyl-L-alanyl-D-glutamyl-6-carboxy-L-lysyl-D-alanyl- D-alanine + ADP + Phosphate + H+  (cytosol)

10. acetyl-CoA:2-oxoglutarate C-acetyltransferase (thioester-hydrolysing, carboxymethyl forming), EC 4.1.3.21, 2.3.3.14
   Homocitrate + CoA + H+ → H2O + Acetyl-CoA + 2-Oxoglutarate  (cytosol)

11. 2,3,4,5-Tetrahydrodipicolinate:NADP+ oxidoreductase, EC 1.3.1.26
   NADP + tetrahydrodipicolinate → NADPH + H+ + Dihydrodipicolinate  (cytosol)

Subsystem: Lysine biosynthesis